# Nitrogen cycle - Sinorhizobium medicae
KEGG pathway smd01310
Organism: Sinorhizobium medicae (Prokaryotes > Bacteria > Alphaproteobacteria > Sinorhizobium)
Genes are placed on KEGG's reference pathway by orthology. The organism may not use every step.
Class: Pathway map

Assimilatory nitrate reduction, nitrate => ammonia (module M00531, complete in this genome):
1) Nitrate => Nitrite. Nitrite + Acceptor + H2O <=> Nitrate + Reduced acceptor (R00798, EC 1.7.99.-). Catalysed by assimilatory nitrate reductase catalytic subunit: Smed_4523; nitrate reductase (cytochrome): Smed_5180; nitrate reductase (cytochrome), electron transfer subunit: Smed_5181.
2) Nitrite => Ammonia. Ammonia + 3 NAD+ + 2 H2O <=> Nitrite + 3 NADH + 3 H+ (R00787, EC 1.7.1.4). Catalysed by nitrite reductase [NAD(P)H] small subunit: Smed_4524; nitrite reductase [NAD(P)H] large subunit: Smed_4525. Alternatively: Ammonia + 3 NADP+ + 2 H2O <=> Nitrite + 3 NADPH + 3 H+ (R00789, EC 1.7.1.4). Catalysed by nitrite reductase [NAD(P)H] small subunit: Smed_4524; nitrite reductase [NAD(P)H] large subunit: Smed_4525.

Denitrification, nitrate => nitrogen (module M00529, partly present):
1) Nitrate => Nitrite. Reaction R00798 (Smed_4523, Smed_5180, Smed_5181), as in step 1 of module M00531.
  Alternative to step 1: Nitrate => Nitrite. 2 Ferrocytochrome + Nitrate <=> 2 Ferricytochrome + Nitrite + H2O (R03071, EC 1.9.6.1). Catalysed by nitrate reductase (cytochrome): Smed_5180.
2) Nitrite => Nitric oxide. Nitric oxide + H2O + Ferricytochrome c <=> Nitrite + Ferrocytochrome c + H+ (R00783, EC 1.7.2.1). Catalysed by nitrite reductase (NO-forming): Smed_6278. Alternatively: Nitric oxide + H2O + Oxidized azurin <=> Nitrite + Reduced azurin + H+ (R00785, EC 1.7.2.1). Catalysed by nitrite reductase (NO-forming): Smed_6278.
3) Nitric oxide => Nitrous oxide. 2 Nitric oxide + 2 Ferrocytochrome c + 2 H+ <=> Nitrous oxide + 2 Ferricytochrome c + H2O (R00294, EC 1.7.2.5). Catalysed by nitric oxide reductase subunit C: Smed_6289; nitric oxide reductase subunit B: Smed_6288.
4) Nitrous oxide => Nitrogen. Reaction R02804. No gene is listed for this step.

Further reactions:
  Nitrogen => Ammonia. 16 ATP + Nitrogen + 8 Reduced ferredoxin + 8 H+ + 16 H2O <=> 16 Orthophosphate + 16 ADP + 8 Oxidized ferredoxin + 2 Ammonia + Hydrogen (R05185, EC 1.18.6.1). Catalysed by nitrogenase molybdenum-iron protein alpha chain: Smed_6224; nitrogenase iron protein NifH: Smed_6225; nitrogenase molybdenum-iron protein beta chain: Smed_6223.

Modules complete in this genome:
  Assimilatory nitrate reduction, nitrate => ammonia (M00531)
  Nitrogen fixation, nitrogen => ammonia (M00175)
